Path2Models BMID000000141406: Reactions with no subsystem (part 2 of 10)
Organism: Wolbachia pipientis wMel
1321 reactions and 1771 genes.

- butanoyl-CoA + an oxidized electron acceptor <=> crotonoyl-CoA(4-) + AH2 in the intracellular. R22-RXN, encoded by MetaCyc_FBGN0038743_MONOMER.
- L-proline + an oxidized electron acceptor <=> (S)-1-pyrroline-5-carboxylate + AH2 in the intracellular. RXN-7181, encoded by MetaCyc_FBGN0003423_MONOMER.
- Ubiquinone-6 + AH2 <=> ubiquinol-6 + an oxidized electron acceptor in the intracellular. MNXR64094_i, no gene assigned.
- 2 H2O + phenylacetyl-CoA(4-) + an oxidized electron acceptor <=> 3 H(+) + CoA + AH2 + phenylglyoxylate in the intracellular. MNXR62065_i (EC 1.17.99.-), no gene assigned.
- AH2 + 4-methylthio-2-oxobutanoate <=> 2-hydroxy-4-methylthiobutanoate + an oxidized electron acceptor in the intracellular. MNXR63821_i, no gene assigned.
- dimethylsulfonio-2-hydroxybutyrate + a demethylated methyl acceptor <=> a methylated methyl acceptor + 2-hydroxy-4-methylthiobutanoate in the intracellular. MNXR49831_i, no gene assigned.
- scopoletin + a methylated methyl acceptor <=> scoparone: C11H10O4 + a demethylated methyl acceptor in the intracellular. RXN-9272, no gene assigned.
- esculetin + a methylated methyl acceptor <=> scopoletin + a demethylated methyl acceptor in the intracellular. RXN-9263, no gene assigned.
- scopoletin <=> 2 H(+) + ayapin: C10H6O4 in the intracellular. RXN-9273, no gene assigned.
- isoscopoletin: C10H8O4 <=> 2 H(+) + ayapin: C10H6O4 in the intracellular. RXN-9274, no gene assigned.
- H(+) + 2-hydroxyferulate: C10H9O5 <=> scopoletin + H2O in the intracellular. RXN-9270, no gene assigned.
- H(+) + harmaline + a demethylated methyl acceptor <=> a methylated methyl acceptor + harmalol in the intracellular. MNXR49805_i, no gene assigned.
- umbelliferone + a methylated methyl acceptor <=> herniarin: C10H8O3 + a demethylated methyl acceptor in the intracellular. RXN-9264, no gene assigned.
- S-adenosyl-L-homocysteine + a methylated methyl acceptor <=> S-adenosyl-L-methionine + a demethylated methyl acceptor in the intracellular. MNXR49698_i (EC 2.1.1.-), no gene assigned.
- isoscopoletin: C10H8O4 + a methylated methyl acceptor <=> scoparone: C11H10O4 + a demethylated methyl acceptor in the intracellular. RXN-9271, no gene assigned.
- esculetin + a methylated methyl acceptor <=> isoscopoletin: C10H8O4 + a demethylated methyl acceptor in the intracellular. RXN-9289, no gene assigned.
- trans-caffeate + a methylated methyl acceptor <=> 2-hydroxycaffeate: C9H7O5 + a demethylated methyl acceptor in the intracellular. RXN-9267, no gene assigned.
- H(+) + harmine + a demethylated methyl acceptor <=> harmol + a methylated methyl acceptor in the intracellular. MNXR49806_i, no gene assigned.
- 2 H(+) + harmol <=> harmalol in the intracellular. MNXR23757_i, no gene assigned.
- harmalol <=> tryptaminium in the intracellular. MNXR23755_i, no gene assigned.
- H2O + serotonin + NADP(+) <=> H(+) + dioxygen + NADPH + tryptaminium in the intracellular. MNXR63607_i (EC 1.14.13.-), no gene assigned.
- H(+) + urate + hydrogen peroxide <=> 9H-xanthine + H2O + dioxygen in the intracellular. MNXR26459_i (EC 1.17.3.2), encoded by MetaCyc_FBGN0003308_MONOMER.
- hydrogen peroxide + a 2-oxocarboxylate <=> a (2S)-2-hydroxycarboxylate + dioxygen in the intracellular. (S)-2-Hydroxy-acid:oxygen 2-oxidoreductase (EC 1.1.3.15), encoded by MetaCyc_FBGN0001172_MONOMER or MetaCyc_FBGN0061356_MONOMER.
- H2O + NADP(+) + 2-methoxy-6-all trans-heptaprenyl-2-methoxy-1,4-benzoquinol <=> H(+) + dioxygen + NADPH + 2-methoxy-6-(all-trans-heptaprenyl)phenol in the intracellular. MNXR23715_i (EC 1.14.13.-), no gene assigned.
- H(+) + 3-methoxy-4-hydroxy-5-all-trans-heptaprenylbenzoate <=> CO(2) + 2-methoxy-6-(all-trans-heptaprenyl)phenol in the intracellular. MNXR23744_i (EC 4.1.1.-), no gene assigned.
- H(+) + oxalyl-CoA(5-) <=> CO(2) + formyl-CoA in the intracellular. MNXR62057_i (EC 4.1.1.8), encoded by MetaCyc_FBGN0034488_MONOMER.
- CO(2) + NADPH + 5α-cholesta-8-en-3-one <=> 4α-carboxy-5α-cholesta-8-en-3β-ol + NADP(+) in the intracellular. MNXR64136_i (EC 1.1.1.170), no gene assigned.
- 4α-formyl-5α-cholesta-8-en-3β-ol + dioxygen + NADPH <=> 4α-carboxy-5α-cholesta-8-en-3β-ol + H2O + NADP(+) in the intracellular. MNXR64135_i, encoded by MetaCyc_FBGN0030485_MONOMER or MetaCyc_FBGN0030509_MONOMER.
- L-gulonate + NADP(+) <=> H(+) + NADPH + D-glucuronate in the intracellular. MNXR56584_i (EC 1.1.1.19), no gene assigned.
- H2O + UDP-alpha-D-glucuronate(3-) <=> H(+) + UDP + D-glucuronate in the intracellular. MNXR64093_i (EC 3.2.1.-), no gene assigned.
- keto-D-fructuronate <=> D-glucuronate in the intracellular. MNXR61965_i (EC 5.3.1.12), no gene assigned.
- acceptor beta-D-glucuronoside + H2O <=> a primary alcohol + D-glucuronate in the intracellular. MNXR61891_i (EC 3.2.1.31), encoded by MetaCyc_FBGN0001111_MONOMER or MetaCyc_FBGN0039874_MONOMER or MetaCyc_FBGN0034417_MONOMER.
- H2O + glycerol 1-phosphodiester <=> H(+) + sn-glycerol 3-phosphate(2-) + a primary alcohol in the intracellular. Glycerophosphodiester glycerophosphohydrolase (EC 3.1.4.46), encoded by MetaCyc_FBGN0038008_MONOMER or MetaCyc_FBGN0038432_MONOMER or MetaCyc_FBGN0036836_MONOMER or MetaCyc_FBGN0036837_MONOMER or MetaCyc_FBGN0034588_MONOMER or MetaCyc_FBGN0031566_MONOMER.
- H2O + alpha-L-fucoside <=> L-fucose + a primary alcohol in the intracellular. alpha-L-fucoside fucohydrolase (EC 3.2.1.51), encoded by MetaCyc_FBGN0001080_MONOMER or MetaCyc_FBGN0036169_MONOMER.
- an MDO-6-(glycerophospho)-D-glucose + 1,2-diacyl-sn-glycerol <=> an MDO-O-glucose + sn-glycerol 3-phosphate(2-) in the intracellular. MNXR62064_i (EC 2.7.8.20), encoded by MetaCyc_FBGN0039360_MONOMER.
- sn-glycerol 3-phosphate(2-) + FAD <=> glycerone phosphate + FADH2 in the intracellular. RXN-6841, encoded by MetaCyc_FBGN0022160_MONOMER or MetaCyc_FBGN0033190_MONOMER or MetaCyc_FBGN0033388_MONOMER or MetaCyc_FBGN0013810_MONOMER or MetaCyc_FBGN0028848_MONOMER.
- glycolaldehyde + glycerone phosphate <=> D-ribulose 1-phosphate in the intracellular. MNXR55400_i (EC 4.1.2.13), no gene assigned.
- H(+) + D-ribulose 1-phosphate + ADP <=> ATP + D-ribulose in the intracellular. MNXR61925_i, no gene assigned.
- H(+) + D-ribulose 5-phosphate(2-) + ADP <=> ATP + D-ribulose in the intracellular. MNXR4586_i (EC 2.7.1.16, 2.7.1.47), no gene assigned.
- D-lyxose <=> D-ribulose in the intracellular. MNXR61924_i (EC 5.3.1.3), no gene assigned.
- H(+) + nicotinate + D-ribulose 1-phosphate <=> beta-D-ribosylnicotinate + phosphate in the intracellular. MNXR63535_i (EC 2.4.2.-), no gene assigned.
- H2O + phosphoenolpyruvate + glycerone phosphate <=> methanofuran biosynththesis intermediate MF1 in the intracellular. MNXR23060_i, no gene assigned.
- methanofuran biosynththesis intermediate MF1 <=> methanofuran biosynththesis intermediate MF2 + phosphate in the intracellular. MNXR23061_i, no gene assigned.
- methanofuran biosynththesis intermediate MF2 <=> methanofuran biosynththesis intermediate MF3 + H2O in the intracellular. MNXR23062_i, no gene assigned.
- methanofuran biosynththesis intermediate MF3 <=> phosphate-ester-of-dihydrofuran in the intracellular. MNXR23063_i, no gene assigned.
- H2O + 2,4-substituted-furan phosphate <=> phosphate-ester-of-dihydrofuran in the intracellular. MNXR23064_i, no gene assigned.
- an oxidized electron acceptor + sn-glycerol 3-phosphate(2-) <=> AH2 + glycerone phosphate in the intracellular. GLYCEROL-3-PHOSPHATE-DEHYDROGENASE-RXN, encoded by MetaCyc_FBGN0034825_MONOMER or MetaCyc_FBGN0022160_MONOMER or MetaCyc_FBGN0033190_MONOMER or MetaCyc_FBGN0033388_MONOMER or MetaCyc_FBGN0013810_MONOMER or MetaCyc_FBGN0028848_MONOMER.
- coenzyme Q7 + AH2 <=> ubiquinol-7 + an oxidized electron acceptor in the intracellular. MNXR63725_i, no gene assigned.
- AH2 + dioxygen + sophoradiol <=> soyasapogenol B + H2O + an oxidized electron acceptor in the intracellular. sophoradiol,AH2:oxygen oxidoreductase (24-hydroxylating) (EC 1.14.99.43), no gene assigned.
- H(+) + UDP + soyasapogenol B 3-O-beta-glucuronate <=> soyasapogenol B + UDP-alpha-D-glucuronate(3-) in the intracellular. UDP-D-glucuronate:soyasapogenol 3-O-D-glucuronosyltransferase (EC 2.4.1.262), encoded by MetaCyc_FBGN0030662_MONOMER or MetaCyc_FBGN0066114_MONOMER or MetaCyc_FBGN0026314_MONOMER or MetaCyc_FBGN0026315_MONOMER or MetaCyc_FBGN0038082_MONOMER or MetaCyc_FBGN0038083_MONOMER or MetaCyc_FBGN0038886_MONOMER or MetaCyc_FBGN0040250_MONOMER or MetaCyc_FBGN0040251_MONOMER or MetaCyc_FBGN0040252_MONOMER or MetaCyc_FBGN0040253_MONOMER or MetaCyc_FBGN0040255_MONOMER or MetaCyc_FBGN0040256_MONOMER or MetaCyc_FBGN0040257_MONOMER or MetaCyc_FBGN0040259_MONOMER or MetaCyc_FBGN0051002_MONOMER or MetaCyc_FBGN0036144_MONOMER or MetaCyc_FBGN0036842_MONOMER or MetaCyc_FBGN0000044_MONOMER or MetaCyc_FBGN0020245_MONOMER or MetaCyc_FBGN0026754_MONOMER or MetaCyc_FBGN0027073_MONOMER or MetaCyc_FBGN0029175_MONOMER or MetaCyc_FBGN0034605_MONOMER or MetaCyc_FBGN0040091_MONOMER or MetaCyc_FBGN0026755_MONOMER or MetaCyc_FBGN0026756_MONOMER or MetaCyc_FBGN0031887_MONOMER or MetaCyc_FBGN0032135_MONOMER or MetaCyc_FBGN0032684_MONOMER or MetaCyc_FBGN0032713_MONOMER or MetaCyc_FBGN0040260_MONOMER or MetaCyc_FBGN0040261_MONOMER or MetaCyc_FBGN0040262_MONOMER.
- H(+) + dioxygen + 24-hydroxy-beta-amyrin + NADPH <=> soyasapogenol B + H2O + NADP(+) in the intracellular. MNXR23043_i (EC 1.14.13.-), no gene assigned.
- H(+) + NADP(+) + a trans-3-enoyl-CoA <=> a 2-trans-4-cis-dienoyl-CoA + NADPH in the intracellular. MNXR22954_i (EC 1.3.1.34), no gene assigned.
- 2 H(+) + 2 ascorbate + NADP(+) <=> H(+) + NADPH + 2 Ascorbate radical in the intracellular. MNXR63208_i (EC 1.6.5.-), no gene assigned.
- H(+) + ascorbate + L-dehydroascorbate <=> 2 Ascorbate radical in the intracellular. MNXR57496_i (EC 1.11.1.11), no gene assigned.
- 2 H2O + 2 Ascorbate radical <=> 2 H(+) + 2 ascorbate + hydrogen peroxide in the intracellular. MNXR56782_i (EC 1.11.1.11), no gene assigned.
- L-xylo-hex-3-ulono-1,4-lactone <=> ascorbate in the intracellular. RXN3DJ-13, no gene assigned.
- H2O + peptidyl(2-hydroxyglycine) + L-dehydroascorbate <=> ascorbate + dioxygen + a [protein]-glycine in the intracellular. MNXR62062_i (EC 1.14.17.3), encoded by MetaCyc_FBGN0019948_MONOMER or MetaCyc_FBGN0033466_MONOMER.
- 2 H2O + 4 Ascorbate radical <=> 4 H(+) + 4 ascorbate + dioxygen in the intracellular. MNXR56783_i (EC 1.10.3.3), encoded by MetaCyc_FBGN0039387_MONOMER.
- dioxygen + 2 ascorbate <=> 2 H2O + 2 L-dehydroascorbate in the intracellular. L-ASCORBATE-OXIDASE-RXN, encoded by MetaCyc_FBGN0039387_MONOMER.
- 2 H(+) + ascorbate + 2 a reduced c-type cytochrome <=> L-galactono-1,4-lactone + 2 ferricytochrome c in the intracellular. MNXR61954_i (EC 1.3.2.3), no gene assigned.
- (S)-lactate + 2 ferricytochrome c <=> 2 a reduced c-type cytochrome + pyruvate in the intracellular. MNXR61999_i (EC 1.1.2.3), no gene assigned.
- 2 a reduced c-type cytochrome + L-glutamine residue <=> an ubiquinol + 2 ferricytochrome c in the intracellular. MNXR61449_i (EC 1.10.2.2), encoded by MetaCyc_FBGN0066066_MONOMER or MetaCyc_FBGN0029603_MONOMER or MetaCyc_FBGN0030733_MONOMER or MetaCyc_FBGN0038271_MONOMER or MetaCyc_FBGN0039576_MONOMER or MetaCyc_FBGN0036728_MONOMER or MetaCyc_FBGN0250814_MONOMER or MetaCyc_FBGN0013678_MONOMER or MetaCyc_FBGN0011227_MONOMER or MetaCyc_FBGN0034245_MONOMER or MetaCyc_FBGN0050354_MONOMER or MetaCyc_FBGN0021906_MONOMER.
- beta-D-glucose + L-glutamine residue <=> an ubiquinol + D-glucono-1,5-lactone in the intracellular. MNXR61961_i (EC 1.1.5.2), encoded by MetaCyc_FBGN0030591_MONOMER or MetaCyc_FBGN0030586_MONOMER or MetaCyc_FBGN0001112_MONOMER.
- a reduced electron-transfer flavoprotein + L-glutamine residue <=> an ubiquinol + an oxidized electron-transfer flavoprotein in the intracellular. MNXR61470_i (EC 1.5.5.1), encoded by MetaCyc_FBGN0033465_MONOMER.
- an oxidized ferroprotein (Fe III) + an ubiquinol <=> a reduced ferroprotein (Fe II) + L-glutamine residue in the intracellular. MNXR63307_i (EC 1.-.-.-), no gene assigned.
- an oxidized ferroprotein (Fe III) + H2O <=> a reduced ferroprotein (Fe II) + dioxygen in the intracellular. MNXR22780_i (EC 1.-.-.-), no gene assigned.
- H2O + dioxygen + a D-amino acid <=> NH4(+) + hydrogen peroxide + a 2-oxocarboxylate in the intracellular. D-Amino-acid:oxygen oxidoreductase (deaminating) (EC 1.4.3.2, 1.4.3.3), encoded by MetaCyc_FBGN0033543_MONOMER or MetaCyc_FBGN0031860_MONOMER.
- L-ornithinium(1+) + a 2-oxocarboxylate <=> L-glutamic 5-semialdehyde zwitterion + an L-amino acid in the intracellular. L-Ornithine:2-oxo-acid aminotransferase (EC 2.6.1.13), encoded by MetaCyc_FBGN0022774_MONOMER or MetaCyc_FBGN0036381_MONOMER.
- dipeptide <=> 2 an L-amino acid in the intracellular. MNXR61750_i (EC 3.4.13.19), encoded by MetaCyc_FBGN0039420_MONOMER or MetaCyc_FBGN0036986_MONOMER or MetaCyc_FBGN0085449_MONOMER or MetaCyc_FBGN0259819_MONOMER.
- a 2-oxocarboxylate + 2-methylamine-furan phosphate <=> an L-amino acid + 2-furaldehyde phosphate in the intracellular. MNXR37749_i, no gene assigned.
- H2O + a peptide <=> an L-amino acid + a peptide in the intracellular. MNXR61739_i (EC 3.4.11.1, 3.4.11.14, 3.4.11.16, 3.4.11.9, 3.4.16.5, 3.4.17.1, 3.4.17.18, 3.4.17.19), encoded by MetaCyc_FBGN0004648_MONOMER or MetaCyc_FBGN0010110_MONOMER or MetaCyc_FBGN0028581_MONOMER or MetaCyc_FBGN0029804_MONOMER or MetaCyc_FBGN0029807_MONOMER or MetaCyc_FBGN0030778_MONOMER or MetaCyc_FBGN0030815_MONOMER or MetaCyc_FBGN0052627_MONOMER or MetaCyc_FBGN0259149_MONOMER or MetaCyc_FBGN0039073_MONOMER or MetaCyc_FBGN0051019_MONOMER or MetaCyc_FBGN0035718_MONOMER or MetaCyc_FBGN0035776_MONOMER or MetaCyc_FBGN0035777_MONOMER or MetaCyc_FBGN0035779_MONOMER or MetaCyc_FBGN0035780_MONOMER or MetaCyc_FBGN0035781_MONOMER or MetaCyc_FBGN0035791_MONOMER or MetaCyc_FBGN0052379_MONOMER or MetaCyc_FBGN0053283_MONOMER or MetaCyc_FBGN0033241_MONOMER or MetaCyc_FBGN0033774_MONOMER or MetaCyc_FBGN0031929_MONOMER or MetaCyc_FBGN0031930_MONOMER or MetaCyc_FBGN0032143_MONOMER or MetaCyc_FBGN0032144_MONOMER or MetaCyc_FBGN0020935_MONOMER or MetaCyc_FBGN0014429_MONOMER or MetaCyc_FBGN0022391_MONOMER or MetaCyc_FBGN0002529_MONOMER or MetaCyc_FBGN0002530_MONOMER or MetaCyc_FBGN0026412_MONOMER or MetaCyc_FBGN0000454_MONOMER or MetaCyc_FBGN0040493_MONOMER or MetaCyc_FBGN0035915_MONOMER or MetaCyc_FBGN0045770_MONOMER or MetaCyc_FBGN0052064_MONOMER or MetaCyc_FBGN0052351_MONOMER or MetaCyc_FBGN0033860_MONOMER or MetaCyc_FBGN0033868_MONOMER or MetaCyc_FBGN0034132_MONOMER or MetaCyc_FBGN0259795_MONOMER.
- 5-L-glutamyl amino acid + a peptide <=> a (5-L-glutamyl)-L-peptide + an L-amino acid in the intracellular. MNXR61958_i (EC 2.3.2.2), encoded by MetaCyc_FBGN0025837_MONOMER or MetaCyc_FBGN0030361_MONOMER or MetaCyc_FBGN0030796_MONOMER or MetaCyc_FBGN0030932_MONOMER.
- a peptide <=> a peptide in the intracellular. MNXR61796_i (EC 3.4.22.54, 3.4.22.55, 3.4.22.56, 3.4.22.57, 3.4.22.58, 3.4.22.59, 3.4.22.60, 3.4.22.61, 3.4.22.62, 3.4.22.63, 3.4.22.64, 3.4.22.65), encoded by MetaCyc_FBGN0010501_MONOMER.
- protein polypeptide chain <=> a peptide in the intracellular. MNXR61742_i (EC 3.4.11.15, 3.4.11.20, 3.4.11.21, 3.4.11.3, 3.4.11.6, 3.4.18.1, 3.4.21.-, 3.4.21.1, 3.4.21.10, 3.4.21.100, 3.4.21.102, 3.4.21.103, 3.4.21.106, 3.4.21.107, 3.4.21.108, 3.4.21.109, 3.4.21.112, 3.4.21.117, 3.4.21.118, 3.4.21.12, 3.4.21.19, 3.4.21.2, 3.4.21.20, 3.4.21.25, 3.4.21.26, 3.4.21.3, 3.4.21.34, 3.4.21.35, 3.4.21.36, 3.4.21.37, 3.4.21.39, 3.4.21.4, 3.4.21.48, 3.4.21.49, 3.4.21.50, 3.4.21.53, 3.4.21.57, 3.4.21.59, 3.4.21.61, 3.4.21.62, 3.4.21.63, 3.4.21.64, 3.4.21.65, 3.4.21.66, 3.4.21.67, 3.4.21.70, 3.4.21.71, 3.4.21.76, 3.4.21.78, 3.4.21.79, 3.4.21.80, 3.4.21.81, 3.4.21.82, 3.4.21.90, 3.4.21.91, 3.4.21.92, 3.4.21.93, 3.4.21.94, 3.4.21.96, 3.4.21.97, 3.4.21.99, 3.4.22.1, 3.4.22.10, 3.4.22.15, 3.4.22.16, 3.4.22.2, 3.4.22.25, 3.4.22.27, 3.4.22.3, 3.4.22.30, 3.4.22.31, 3.4.22.32, 3.4.22.33, 3.4.22.34, 3.4.22.35, 3.4.22.37, 3.4.22.38, 3.4.22.39, 3.4.22.41, 3.4.22.42, 3.4.22.43, 3.4.22.44, 3.4.22.46, 3.4.22.47, 3.4.22.48, 3.4.22.50, 3.4.22.51, 3.4.22.52, 3.4.22.6, 3.4.22.67, 3.4.22.7, 3.4.22.8, 3.4.23.1, 3.4.23.12, 3.4.23.16, 3.4.23.18, 3.4.23.19, 3.4.23.2, 3.4.23.20, 3.4.23.21, 3.4.23.22, 3.4.23.23, 3.4.23.24, 3.4.23.25, 3.4.23.26, 3.4.23.28, 3.4.23.29, 3.4.23.3, 3.4.23.30, 3.4.23.31, 3.4.23.32, 3.4.23.34, 3.4.23.40, 3.4.23.41, 3.4.23.42, 3.4.23.44, 3.4.23.47, 3.4.23.49, 3.4.23.5, 3.4.24.1, 3.4.24.11, 3.4.24.12, 3.4.24.15, 3.4.24.17, 3.4.24.18, 3.4.24.20, 3.4.24.21, 3.4.24.22, 3.4.24.23, 3.4.24.24, 3.4.24.25, 3.4.24.26, 3.4.24.27, 3.4.24.28, 3.4.24.29, 3.4.24.30, 3.4.24.31, 3.4.24.33, 3.4.24.34, 3.4.24.35, 3.4.24.36, 3.4.24.37, 3.4.24.38, 3.4.24.39, 3.4.24.40, 3.4.24.41, 3.4.24.42, 3.4.24.43, 3.4.24.44, 3.4.24.45, 3.4.24.46, 3.4.24.47, 3.4.24.48, 3.4.24.49, 3.4.24.50, 3.4.24.51, 3.4.24.52, 3.4.24.53, 3.4.24.54, 3.4.24.6, 3.4.24.60, 3.4.24.61, 3.4.24.62, 3.4.24.63, 3.4.24.65, 3.4.24.66, 3.4.24.67, 3.4.24.69, 3.4.24.72, 3.4.24.73, 3.4.24.74, 3.4.24.78, 3.4.24.81, 3.4.24.83, 3.4.24.85, 3.4.25.1, 5.3.4.1), encoded by MetaCyc_FBGN0003358_MONOMER or MetaCyc_FBGN0020906_MONOMER or MetaCyc_FBGN0027563_MONOMER or MetaCyc_FBGN0030688_MONOMER or MetaCyc_FBGN0031653_MONOMER or MetaCyc_FBGN0035661_MONOMER or MetaCyc_FBGN0035665_MONOMER or MetaCyc_FBGN0035886_MONOMER or MetaCyc_FBGN0038211_MONOMER or MetaCyc_FBGN0039777_MONOMER.
- a peptide + L-glutamate <=> a protein-γ-glutamate in the intracellular. MNXR61769_i (EC 3.4.19.9), encoded by MetaCyc_FBGN0052154_MONOMER or MetaCyc_FBGN0052155_MONOMER.
- H2O + a 5-oxoprolyl-peptide <=> a peptide + 5-oxo-L-prolinate in the intracellular. MNXR61767_i (EC 3.4.19.3, 3.4.19.6), encoded by MetaCyc_FBGN0047178_MONOMER.
- H2O + a peptide <=> a basic amino acid + a peptide in the intracellular. MNXR61764_i (EC 3.4.17.10, 3.4.17.2, 3.4.17.20, 3.4.17.22), encoded by MetaCyc_FBGN0004648_MONOMER.
- H2O + an amino acid within a protein <=> a basic amino acid + a peptide in the intracellular. MNXR62013_i (EC 3.4.17.3), encoded by MetaCyc_FBGN0004648_MONOMER.
- H2O + peptidoglycan <=> N-acetylmuramate + a peptide in the intracellular. MNXR61806_i (EC 3.4.24.32, 3.5.1.28), encoded by MetaCyc_FBGN0030310_MONOMER or MetaCyc_FBGN0030695_MONOMER or MetaCyc_FBGN0037906_MONOMER or MetaCyc_FBGN0035635_MONOMER or MetaCyc_FBGN0035806_MONOMER or MetaCyc_FBGN0035975_MONOMER or MetaCyc_FBGN0035976_MONOMER or MetaCyc_FBGN0035977_MONOMER or MetaCyc_FBGN0043577_MONOMER or MetaCyc_FBGN0043578_MONOMER or MetaCyc_FBGN0033327_MONOMER or MetaCyc_FBGN0043575_MONOMER.
- CoA + N(alpha)-acetylpeptide <=> acetyl-CoA(4-) + a peptide in the intracellular. Acetyl-CoA:peptide Nalpha-acetyltransferase (EC 2.3.1.88), encoded by MetaCyc_FBGN0031020_MONOMER or MetaCyc_FBGN0036064_MONOMER.
- 2 H2O + acetyl-CoA(4-) <=> 5 H(+) + CoA + glyoxylate in the intracellular. MNXR22522_i, no gene assigned.
- H(+) + glyoxylate + peptidyl amide <=> peptidylamidoglycolate in the intracellular. Peptidylamidoglycolate peptidylamide-lyase (EC 4.3.2.5), encoded by MetaCyc_FBGN0020623_MONOMER or MetaCyc_FBGN0033466_MONOMER.
- glyoxylate + propanoyl-CoA <=> (2R,3S)-β-methylmalyl-CoA in the intracellular. MNXR63650_i, no gene assigned.
- D-threo-isocitrate(3-) <=> succinate(2-) + glyoxylate in the intracellular. MNXR3074_i (EC 4.1.3.1), no gene assigned.
- (S)-malyl-CoA + succinate(2-) <=> succinyl-CoA + (S)-malate in the intracellular. MNXR63652_i, no gene assigned.
- CoA + 3-oxoadipyl-CoA(5-) <=> acetyl-CoA(4-) + succinyl-CoA in the intracellular. MNXR63213_i (EC 2.3.1.174), no gene assigned.
- itaconate(2-) + succinyl-CoA <=> itaconyl-CoA(5-) + succinate(2-) in the intracellular. MNXR63656_i (EC 2.8.3.7), no gene assigned.
- H(+) + CoA + itaconate(2-) + GTP <=> itaconyl-CoA(5-) + GDP(2-) + phosphate in the intracellular. Itaconate:CoA ligase (GDP-forming) (EC 6.2.1.4), encoded by MetaCyc_FBGN0038708_MONOMER or MetaCyc_FBGN0004888_MONOMER or MetaCyc_FBGN0029118_MONOMER or MetaCyc_FBGN0017539_MONOMER.
- H(+) + a (mannosyl)2-(N-acetylglucosaminyl)2-diphosphodolichol + GDP-alpha-D-mannose <=> H(+) + a (mannosyl)3-(N-acetylglucosaminyl)2-diphosphodolichol + GDP(2-) in the intracellular. MNXR63278_i (EC 2.4.1.257), encoded by MetaCyc_FBGN0035002_MONOMER or MetaCyc_FBGN0015562_MONOMER or MetaCyc_FBGN0011297_MONOMER or MetaCyc_FBGN0035464_MONOMER or MetaCyc_FBGN0039293_MONOMER.
- 2 H(+) + a (mannosyl)3-(N-acetylglucosaminyl)2-diphosphodolichol + 2 GDP-alpha-D-mannose <=> 2 H(+) + a (mannosyl)5-(N-acetylglucosaminyl)2-diphosphodolichol + 2 GDP(2-) in the intracellular. MNXR63279_i (EC 2.4.1.131), encoded by MetaCyc_FBGN0037108_MONOMER.
- a (mannosyl)4-(N-acetylglucosaminyl)2-diphosphodolichol: C120H198N2O37P2 + GDP-alpha-D-mannose <=> a (mannosyl)5-(N-acetylglucosaminyl)2-diphosphodolichol + GDP(2-) in the intracellular. RXN-5465, encoded by MetaCyc_FBGN0037108_MONOMER.
- H(+) + a (mannosyl)6-(N-acetylglucosaminyl)2-diphosphodolichol + a dolichyl phosphate <=> a (mannosyl)5-(N-acetylglucosaminyl)2-diphosphodolichol + a dolichyl β-D-mannosyl phosphate in the intracellular. MNXR22698_i (EC 2.4.1.258), no gene assigned.
- H(+) + a dolichyl phosphate + GDP-alpha-D-mannose <=> GDP(2-) + a dolichyl β-D-mannosyl phosphate in the intracellular. MNXR61591_i (EC 2.4.1.83), encoded by MetaCyc_FBGN0032799_MONOMER.
- H(+) + a (mannosyl)7-(N-acetylglucosaminyl)2-diphosphodolichol + a dolichyl phosphate <=> a (mannosyl)6-(N-acetylglucosaminyl)2-diphosphodolichol + a dolichyl β-D-mannosyl phosphate in the intracellular. MNXR22699_i (EC 2.4.1.259), encoded by MetaCyc_FBGN0035002_MONOMER or MetaCyc_FBGN0015562_MONOMER or MetaCyc_FBGN0011297_MONOMER or MetaCyc_FBGN0035464_MONOMER or MetaCyc_FBGN0039293_MONOMER.
- H(+) + a (mannosyl)8-(N-acetylglucosaminyl)2-diphosphodolichol + a dolichyl phosphate <=> a (mannosyl)7-(N-acetylglucosaminyl)2-diphosphodolichol + a dolichyl β-D-mannosyl phosphate in the intracellular. MNXR22700_i (EC 2.4.1.260), encoded by MetaCyc_FBGN0037743_MONOMER.
- H(+) + a (mannosyl)9-(N-acetylglucosaminyl)2-diphosphodolichol + a dolichyl phosphate <=> a (mannosyl)8-(N-acetylglucosaminyl)2-diphosphodolichol + a dolichyl β-D-mannosyl phosphate in the intracellular. MNXR22701_i (EC 2.4.1.261), encoded by MetaCyc_FBGN0035002_MONOMER or MetaCyc_FBGN0015562_MONOMER or MetaCyc_FBGN0011297_MONOMER or MetaCyc_FBGN0035464_MONOMER or MetaCyc_FBGN0039293_MONOMER.
- a dolichyl β-D-mannosyl phosphate + protein polypeptide chain <=> a dolichyl phosphate + an O-D-mannosyl-protein in the intracellular. MNXR61518_i (EC 2.4.1.109), encoded by MetaCyc_FBGN0086368_MONOMER or MetaCyc_FBGN0003292_MONOMER.
- H(+) + a glucosyl-(mannosyl)9-(N-acetylglucosaminyl)2-diphosphodolichol + a dolichyl phosphate <=> a (mannosyl)9-(N-acetylglucosaminyl)2-diphosphodolichol + a dolichyl β-D-glucosyl phosphate in the intracellular. MNXR22702_i (EC 2.4.1.267), no gene assigned.
- H(+) + a (glucosyl)2(mannosyl)9-(N-acetylglucosaminyl)2-diphosphodolichol + a dolichyl phosphate <=> a glucosyl-(mannosyl)9-(N-acetylglucosaminyl)2-diphosphodolichol + a dolichyl β-D-glucosyl phosphate in the intracellular. MNXR22703_i (EC 2.4.1.265), no gene assigned.
- H(+) + a dolichyl phosphate + dolichyl diphosphooligosaccharide <=> a (glucosyl)2(mannosyl)9-(N-acetylglucosaminyl)2-diphosphodolichol + a dolichyl β-D-glucosyl phosphate in the intracellular. MNXR37666_i (EC 2.4.1.256), no gene assigned.
- UDP + a dolichyl β-D-glucosyl phosphate <=> a dolichyl phosphate + UDP-D-glucose(2-) in the intracellular. MNXR61521_i (EC 2.4.1.117), encoded by MetaCyc_FBGN0032012_MONOMER.
- an N-acetylglucosaminyl-diphosphodolichol + UMP(2-) <=> a dolichyl phosphate + UDP-N-acetyl-alpha-D-glucosamine(2-) in the intracellular. MNXR19592_i (EC 2.7.8.15), encoded by MetaCyc_FBGN0032477_MONOMER.
- H(+) + UDP + N-acetyl-α-D-glucosaminide- <=> UDP-N-acetyl-alpha-D-glucosamine(2-) + β-D-glucuronosyl- in the intracellular. MNXR61560_i (EC 2.4.1.224), encoded by MetaCyc_FBGN0020245_MONOMER or MetaCyc_FBGN0029175_MONOMER.
- UDP + β-D-glucuronosyl- <=> N-acetyl-α-D-glucosaminide- + UDP-alpha-D-glucuronate(3-) in the intracellular. MNXR61561_i (EC 2.4.1.225), encoded by MetaCyc_FBGN0020245_MONOMER or MetaCyc_FBGN0029175_MONOMER.
- UDP + a glucuronosylated glucuronoside acceptor <=> a non-glucuronosylated glucuronoside acceptor + UDP-alpha-D-glucuronate(3-) in the intracellular. MNXR64214_i (EC 2.4.1.17), encoded by MetaCyc_FBGN0030662_MONOMER or MetaCyc_FBGN0066114_MONOMER or MetaCyc_FBGN0026314_MONOMER or MetaCyc_FBGN0026315_MONOMER or MetaCyc_FBGN0038082_MONOMER or MetaCyc_FBGN0038083_MONOMER or MetaCyc_FBGN0038886_MONOMER or MetaCyc_FBGN0040250_MONOMER or MetaCyc_FBGN0040251_MONOMER or MetaCyc_FBGN0040252_MONOMER or MetaCyc_FBGN0040253_MONOMER or MetaCyc_FBGN0040255_MONOMER or MetaCyc_FBGN0040256_MONOMER or MetaCyc_FBGN0040257_MONOMER or MetaCyc_FBGN0040259_MONOMER or MetaCyc_FBGN0051002_MONOMER or MetaCyc_FBGN0036144_MONOMER or MetaCyc_FBGN0036842_MONOMER or MetaCyc_FBGN0000044_MONOMER or MetaCyc_FBGN0020245_MONOMER or MetaCyc_FBGN0026754_MONOMER or MetaCyc_FBGN0027073_MONOMER or MetaCyc_FBGN0029175_MONOMER or MetaCyc_FBGN0034605_MONOMER or MetaCyc_FBGN0040091_MONOMER or MetaCyc_FBGN0026755_MONOMER or MetaCyc_FBGN0026756_MONOMER or MetaCyc_FBGN0031887_MONOMER or MetaCyc_FBGN0032135_MONOMER or MetaCyc_FBGN0032684_MONOMER or MetaCyc_FBGN0032713_MONOMER or MetaCyc_FBGN0040260_MONOMER or MetaCyc_FBGN0040261_MONOMER or MetaCyc_FBGN0040262_MONOMER.
- (-)-cotinine + UDP-alpha-D-glucuronate(3-) <=> cotinine-glucuronide + UDP in the intracellular. MNXR64126_i (EC 2.4.1.17), encoded by MetaCyc_FBGN0030662_MONOMER or MetaCyc_FBGN0066114_MONOMER or MetaCyc_FBGN0026314_MONOMER or MetaCyc_FBGN0026315_MONOMER or MetaCyc_FBGN0038082_MONOMER or MetaCyc_FBGN0038083_MONOMER or MetaCyc_FBGN0038886_MONOMER or MetaCyc_FBGN0040250_MONOMER or MetaCyc_FBGN0040251_MONOMER or MetaCyc_FBGN0040252_MONOMER or MetaCyc_FBGN0040253_MONOMER or MetaCyc_FBGN0040255_MONOMER or MetaCyc_FBGN0040256_MONOMER or MetaCyc_FBGN0040257_MONOMER or MetaCyc_FBGN0040259_MONOMER or MetaCyc_FBGN0051002_MONOMER or MetaCyc_FBGN0036144_MONOMER or MetaCyc_FBGN0036842_MONOMER or MetaCyc_FBGN0000044_MONOMER or MetaCyc_FBGN0020245_MONOMER or MetaCyc_FBGN0026754_MONOMER or MetaCyc_FBGN0027073_MONOMER or MetaCyc_FBGN0029175_MONOMER or MetaCyc_FBGN0034605_MONOMER or MetaCyc_FBGN0040091_MONOMER or MetaCyc_FBGN0026755_MONOMER or MetaCyc_FBGN0026756_MONOMER or MetaCyc_FBGN0031887_MONOMER or MetaCyc_FBGN0032135_MONOMER or MetaCyc_FBGN0032684_MONOMER or MetaCyc_FBGN0032713_MONOMER or MetaCyc_FBGN0040260_MONOMER or MetaCyc_FBGN0040261_MONOMER or MetaCyc_FBGN0040262_MONOMER.
- H(+) + UDP + trans-3-hydroxycotinine-glucuronide <=> trans-3-hydroxycotinine + UDP-alpha-D-glucuronate(3-) in the intracellular. MNXR64121_i (EC 2.4.1.17), encoded by MetaCyc_FBGN0030662_MONOMER or MetaCyc_FBGN0066114_MONOMER or MetaCyc_FBGN0026314_MONOMER or MetaCyc_FBGN0026315_MONOMER or MetaCyc_FBGN0038082_MONOMER or MetaCyc_FBGN0038083_MONOMER or MetaCyc_FBGN0038886_MONOMER or MetaCyc_FBGN0040250_MONOMER or MetaCyc_FBGN0040251_MONOMER or MetaCyc_FBGN0040252_MONOMER or MetaCyc_FBGN0040253_MONOMER or MetaCyc_FBGN0040255_MONOMER or MetaCyc_FBGN0040256_MONOMER or MetaCyc_FBGN0040257_MONOMER or MetaCyc_FBGN0040259_MONOMER or MetaCyc_FBGN0051002_MONOMER or MetaCyc_FBGN0036144_MONOMER or MetaCyc_FBGN0036842_MONOMER or MetaCyc_FBGN0000044_MONOMER or MetaCyc_FBGN0020245_MONOMER or MetaCyc_FBGN0026754_MONOMER or MetaCyc_FBGN0027073_MONOMER or MetaCyc_FBGN0029175_MONOMER or MetaCyc_FBGN0034605_MONOMER or MetaCyc_FBGN0040091_MONOMER or MetaCyc_FBGN0026755_MONOMER or MetaCyc_FBGN0026756_MONOMER or MetaCyc_FBGN0031887_MONOMER or MetaCyc_FBGN0032135_MONOMER or MetaCyc_FBGN0032684_MONOMER or MetaCyc_FBGN0032713_MONOMER or MetaCyc_FBGN0040260_MONOMER or MetaCyc_FBGN0040261_MONOMER or MetaCyc_FBGN0040262_MONOMER.
- H2O + an oxidized flavoprotein + trans-3-hydroxycotinine <=> a reduced flavoprotein + dioxygen + (-)-cotinine in the intracellular. MNXR64120_i (EC 1.14.14.1), no gene assigned.
- H2O + an oxidized flavoprotein + norcotinine <=> N'-hydroxymethyl-norcotinine + a reduced flavoprotein + dioxygen in the intracellular. MNXR24651_i (EC 1.14.14.-), no gene assigned.
- H2O + sophoradiol + NADP(+) <=> H(+) + beta-amyrin + dioxygen + NADPH in the intracellular. MNXR23041_i (EC 1.14.13.-), no gene assigned.
- 2 H(+) + 1,2,3,4,6-pentakis-O-galloyl-beta-D-glucose + dioxygen <=> eugeniin + 2 H2O in the intracellular. MNXR63608_i (EC 1.10.3.-), no gene assigned.
- 2 H(+) + 2 eugeniin + dioxygen <=> cornusiin E + 3 H2O in the intracellular. MNXR63609_i (EC 1.10.3.-), no gene assigned.
- H2O + NADP(+) + 3,4-dihydroxy-5-all-trans-heptaprenylbenzoate <=> H(+) + dioxygen + NADPH + 3-heptaprenyl-4-hydroxybenzoate in the intracellular. MNXR23742_i (EC 1.14.13.-), no gene assigned.
- 4-hydroxybenzoate + all-trans-Heptaprenyl diphosphate <=> diphosphate(3-) + 3-heptaprenyl-4-hydroxybenzoate in the intracellular. MNXR63715_i (EC 2.5.1.39), no gene assigned.
- Farnesyl diphosphate + Isopentenyl diphosphate <=> diphosphate(3-) + trans,trans,cis-Geranylgeranyl diphosphate in the intracellular. Farnesyl diphosphate:Isopentenyl diphosphate farnesyl cistransferase (EC 2.5.1.-), no gene assigned.
- H(+) + 2 phosphate <=> diphosphate(3-) + H2O in the intracellular. diphosphate phosphohydrolase (EC 3.6.1.1), encoded by MetaCyc_FBGN0030182_MONOMER or MetaCyc_FBGN0039710_MONOMER or MetaCyc_FBGN0036518_MONOMER or MetaCyc_FBGN0016687_MONOMER or MetaCyc_FBGN0034742_MONOMER.